One subsystem of SRR9206427.asm1 (Gibbons-Lab/2021_microbiome_course_data), a genome-scale metabolic model of an organism or community that the file does not name: 15 reactions and 9 genes.
The model file names no subsystems; reactions are grouped by the subsystem or pathway that their identifiers have in BiGG, VMH, KEGG or MetaCyc, so a group may be only a fragment of its pathway.

- 2 Undecaprenyl-diphospho-N-acetylmuramoyl-(N-acetylglucosamine)-L-ala-D-glu-meso-2,6-diaminopimeloyl-D-ala-D-ala [cytosol] => 2 H+ [cytosol] + Two linked disacharide pentapeptide murein units (uncrosslinked, middle of chain) [periplasm] + 2 Undecaprenyl diphosphate [cytosol]. Murein polymerizing transglycosylase, encoded by k141_216_45 or k141_277_286 or k141_334_50 or (k141_216_45 and k141_277_286) or (k141_277_286 and k141_334_50) or (k141_277_286 and k141_77_94).
- Two linked disacharide pentapeptide murein units (uncrosslinked, middle of chain) => D-Alanine + Two disacharide linked murein units, pentapeptide crosslinked tetrapeptide (A2pm->D-ala) (middle of chain) in the periplasm. Murein crosslinking transpeptidase 1A:(A2pm->D-ala) (periplasm), encoded by k141_183_193 or k141_277_290 or k141_334_50 or (k141_277_290 and k141_334_50).
- H2O + Two disacharide linked murein units, pentapeptide crosslinked tetrapeptide (A2pm->D-ala) (middle of chain) => D-Alanine + Two disacharide linked murein units, tetrapeptide corsslinked tetrapeptide (A2pm->D-ala) (middle of chain) in the periplasm. Murein D,D-carboxypeptidase (murein5px4p) (periplasm) (EC 3.4.16.4), encoded by k141_277_27.
- H2O + Two disacharide linked murein units, pentapeptide crosslinked tetrapeptide (A2pm->D-ala) (middle of chain) => D-Alanyl-D-alanine + Two disacharide linked murein units, tripeptide crosslinked tetrapeptide (A2pm->D-ala) (middle of chain) in the periplasm. Murein L,D-carboxypeptidase (murein5px4p) (periplasm) (EC 3.4.17.13), encoded by k141_456_60.
- Two linked disacharide pentapeptide murein units (uncrosslinked, middle of chain) => D-Alanyl-D-alanine + Two disacharide linked murein units, pentapeptide corsslinked tripeptide (A2pm->A2pm) (middle of chain) in the periplasm. Murein crosslinking transpeptidase 1B:(A2pm->A2pm) (periplasm), encoded by k141_183_193 or k141_334_50 or k141_456_60.
- H2O + Two disacharide linked murein units, pentapeptide corsslinked tripeptide (A2pm->A2pm) (middle of chain) => D-Alanyl-D-alanine + Two disacharide linked murein units, tripeptide crosslinked tripeptide (A2pm->A2pm) (middle of chain) in the periplasm. Murein L,D-carboxypeptidase (murein5px3p) (periplasm) (EC 3.4.17.13), encoded by k141_456_60.
- H2O + Two linked disacharide pentapeptide murein units (uncrosslinked, middle of chain) => D-Alanine + Two linked disacharide pentapeptide and tetrapeptide murein units (uncrosslinked, middle of chain) in the periplasm. Murein D,D-carboxypeptidase (murein5p5p) (periplasm) (EC 3.4.16.4), encoded by k141_277_27.
- H2O + Two linked disacharide pentapeptide and tetrapeptide murein units (uncrosslinked, middle of chain) => D-Alanine + Two linked disacharide tetrapeptide murein units (uncrosslinked, middle of chain) in the periplasm. Murein D,D-carboxypeptidase (murein5p4p) (periplasm) (EC 3.4.16.4), encoded by k141_277_27.
- H2O + Two linked disacharide tetrapeptide murein units (uncrosslinked, middle of chain) => D-Alanine + Two linked disacharide tetrapeptide and tripeptide murein units (uncrosslinked, middle of chain) in the periplasm. Murein L,D-carboxypeptidase (murein4p4p) (periplasm) (EC 3.4.17.13), encoded by k141_456_60.
- H2O + Two linked disacharide tetrapeptide and tripeptide murein units (uncrosslinked, middle of chain) => D-Alanine + Two linked disacharide tripeptide murein units (uncrosslinked, middle of chain) in the periplasm. Murein L,D-carboxypeptidase (murein4p3p) (periplasm) (EC 3.4.17.13), encoded by k141_456_60.
- H2O + Two linked disacharide pentapeptide murein units (uncrosslinked, middle of chain) => D-Alanyl-D-alanine + Two linked disacharide pentapeptide and tripeptide murein units (uncrosslinked, middle of chain) in the periplasm. Murein L,D-carboxypeptidase (murein5p5p) (periplasm) (EC 3.4.17.13), encoded by k141_456_60.
- H2O + Two linked disacharide pentapeptide and tripeptide murein units (uncrosslinked, middle of chain) => D-Alanine + Two linked disacharide tetrapeptide and tripeptide murein units (uncrosslinked, middle of chain) in the periplasm. Murein D,D-carboxypeptidase (murein5p3p) (periplasm) (EC 3.4.16.4), encoded by k141_277_27.
- Two linked disacharide pentapeptide murein units (uncrosslinked, middle of chain) [periplasm] + Undecaprenyl-diphospho-N-acetylmuramoyl-(N-acetylglucosamine)-L-ala-D-glu-meso-2,6-diaminopimeloyl-D-ala-D-ala [cytosol] => H+ [cytosol] + Three linked disacharide pentapeptide murein units (uncrosslinked, middle of chain) [periplasm] + Undecaprenyl diphosphate [cytosol]. Murein polymerizing transglycosylase 2 (three linked units), encoded by k141_216_45 or k141_266_18 or k141_277_286 or k141_334_50 or (k141_216_45 and k141_277_286) or (k141_277_286 and k141_334_50) or (k141_277_286 and k141_77_94).
- Three linked disacharide pentapeptide murein units (uncrosslinked, middle of chain) => 2 D-Alanine + Three disacharide linked murein units (pentapeptide crosslinked tetrapeptide (A2pm->D-ala) tetrapeptide corsslinked tetrapeptide (A2pm->D-ala)) (middle of chain) in the periplasm. Murein crosslinking transpeptidase 1A:(A2pm->D-ala) (periplasm), encoded by k141_183_193 or k141_277_290 or k141_334_50 or (k141_277_290 and k141_334_50).
- H2O + Three disacharide linked murein units (pentapeptide crosslinked tetrapeptide (A2pm->D-ala) tetrapeptide corsslinked tetrapeptide (A2pm->D-ala)) (middle of chain) => D-Alanine + Three disacharide linked murein units (tetrapeptide crosslinked tetrapeptide (A2pm->D-ala) & tetrapeptide corsslinked tetrapeptide (A2pm->D-ala)) (middle of chain) in the periplasm. Murein D,D-carboxypeptidase (murein5px4px4p) (periplasm) (EC 3.4.16.4), encoded by k141_277_27.

Subsystem: Murein Biosynthesis